Histidine metabolism in Lactobacillus delbrueckii subsp. bulgaricus
Subsystem of Lactobacillus delbrueckii subsp. bulgaricus strain Lb1-WT (Tjmoutinho/Lactobacillus), a genome-scale metabolic model of Lactobacillus delbrueckii subsp. bulgaricus. It holds 6 reactions and 7 genes.
The model file names no subsystems; reactions are grouped by the subsystem or pathway that their identifiers have in BiGG, VMH, KEGG or MetaCyc, so a group may be only a fragment of its pathway.

1. beta-Alanyl-N(pai)-methyl-L-histidine hydrolase (rxn02353_c), EC 3.4.13.20, 3.4.13.5
   H2O + Anserine <-> beta-Alanine + 1-Methylhistidine  (cytosol)
   Genes: 1585_._17_._peg_._1178 or 1585_._17_._peg_._1280

2. N-Formyl-L-aspartate amidohydrolase (rxn00376_c), EC 3.5.1.15, 3.5.1.8
   H2O + N-Formyl-L-aspartate <-> L-Aspartate + Formate  (cytosol)
   Genes: 1585_._17_._peg_._1405

3. N-Formimino-L-glutamate formiminohydrolase (rxn01639_c), EC 3.5.3.8
   L-Glutamate + Formamide -> H2O + N-Formimino-L-glutamate  (cytosol)
   Genes: 1585_._17_._peg_._467

4. 5-Formiminotetrahydrofolate:L-glutamate N-formiminotransferase (rxn01641_c), EC 2.1.2.5
   L-Glutamate + 5-Formiminotetrahydrofolate <-> Tetrahydrofolate + N-Formimino-L-glutamate  (cytosol)
   Genes: 1585_._17_._peg_._492

5. L-histidine carboxy-lyase (histamine-forming) (rxn00866_c), EC 4.1.1.22, 4.1.1.28
   H+ + L-Histidine <-> CO2 + Histamine  (cytosol)
   Genes: 1585_._17_._peg_._1567

6. D-erythro-1-(Imidazol-4-yl)glycerol 3-phosphate hydro-lyase (rxn02473_c), EC 4.2.1.19
   D-erythro-imidazol-glycerol-phosphate -> H2O + imidazole acetol-phosphate  (cytosol)
   Genes: 1585_._17_._peg_._568

Genes: 1585_._17_._peg_._1178, 1585_._17_._peg_._1280, 1585_._17_._peg_._1405, 1585_._17_._peg_._467, 1585_._17_._peg_._1567, 1585_._17_._peg_._568, 1585_._17_._peg_._492